Generated by homology with MetaCyc database (JunGeng/Microbiota-D3): Entner-Doudoroff pathway I
Organism: Hoylesella buccalis ATCC 35310
4 reactions and 4 genes.

- D-glyceraldehyde 3-phosphate + NAD+ + phosphate <=> 3-phospho-D-glyceroyl-phosphate + NADH + H+ in the system. glyceraldehyde-3-phosphate dehydrogenase;NAD-dependent glyceraldehyde-3-phosphate dehydrogenase;NAD+-dependent glyceraldehyde-3-phosphate dehydrogenase;glyceraldehyde 3-phosphate dehydrogenase (EC 1.2.1.12), encoded by gap.
- ATP + 3-phospho-D-glycerate <=> ADP + 3-phospho-D-glyceroyl-phosphate in the system. phosphoglycerate kinase;3-phosphoglycerate kinase (EC 2.7.2.3), encoded by WP_004350367.1.
- 2-phospho-D-glycerate <=> phosphoenolpyruvate + H2O in the system. enolase;phosphoglycerate enolase;phosphopyruvate hydratase (EC 4.2.1.11), encoded by WP_004348729.1.
- ADP + phosphoenolpyruvate + H+ => ATP + pyruvate in the system. pyruvate kinase (EC 2.7.1.40), encoded by WP_004347687.1.